Listeria_monocytogenes_SLCC_2540 (opencobra/cobratoolbox): Pyrimidine synthesis
Organism: Listeria monocytogenes
25 reactions and 15 genes.

reaction | equation | compartment | EC | gene rule | PMID
carbamoyl-phosphate synthase (glutamine-hydrolysing) | H2O + 2 ATP + L-glutamine + Bicarbonate -> 2 H+ + phosphate + L-glutamate(1-) + 2 ADP + Carbamoyl phosphate | cytosol | 6.3.5.5 | 879089.6.peg.1917 and 879089.6.peg.1918 | -
aspartate carbamoyltransferase | Carbamoyl phosphate + L-aspartate(1-) -> H+ + phosphate + N-Carbamoyl-L-aspartate | cytosol | 2.1.3.2 | 879089.6.peg.1920 | -
dihydroorotase | H2O + (S)-dihydroorotate <-> H+ + N-Carbamoyl-L-aspartate | cytosol | 3.5.2.3 | 879089.6.peg.1919 | -
CTP synthase (glutamine) | H2O + ATP + L-glutamine + UTP -> 2 H+ + phosphate + L-glutamate(1-) + ADP + CTP | cytosol | 6.3.4.2 | 879089.6.peg.2597 | -
dihydoorotic acid dehydrogenase (quinone8) | Ubiquinone-8 + (S)-dihydroorotate -> Ubiquinol-8 + Orotate | cytosol | - | 879089.6.peg.1916 and 879089.6.peg.1915 | -
Orotidine-5'-phosphate pyrophosphate phosphoribosyltransferase | 5-Phospho-alpha-D-ribose 1-diphosphate + Orotate -> Diphosphate + Orotidine 5'-phosphate | cytosol | - | 879089.6.peg.1913 | -
orotidine-5'-phosphate decarboxylase | H+ + Orotidine 5'-phosphate -> CO2 + UMP | cytosol | 4.1.1.23 | 879089.6.peg.1914 | -
dihydroorotic acid (menaquinone-8) | Menaquinone 8 + (S)-dihydroorotate -> Menaquinol 8 + Orotate | cytosol | - | 879089.6.peg.1915 and 879089.6.peg.1916 | -
Fumarate dependent DHORD | Fumarate + (S)-dihydroorotate -> Succinate + Orotate | cytosol | 1.3.98.1 | - | -
(S)-Dihydroorotateoxygen oxidoreductase | O2 + (S)-dihydroorotate -> Hydrogen peroxide + Orotate | cytosol | 1.3.99.11 | 879089.6.peg.1916 and 879089.6.peg.1915 | -
uridine kinase (ATP:Uridine) | ATP + Uridine -> H+ + UMP + ADP | cytosol | 2.7.1.213, 2.7.1.48 | 879089.6.peg.1578 | -
cytidine kinase (dCTP:Cytidine) | dCTP + Cytidine -> H+ + dCDP + CMP | cytosol | - | 879089.6.peg.1578 | -
cytidine kinase (dUTP:Cytidine) | dUTP + Cytidine -> H+ + dUDP + CMP | cytosol | - | 879089.6.peg.1578 | -
cytidine kinase (dATP:Cytidine) | dATP + Cytidine -> H+ + dADP + CMP | cytosol | - | 879089.6.peg.1578 | -
cytidine kinase (dGTP:Cytidine) | dGTP + Cytidine -> H+ + dGDP + CMP | cytosol | - | 879089.6.peg.1578 | -
cytidine kinase (dTTP:Cytidine) | dTTP + Cytidine -> H+ + dTDP + CMP | cytosol | - | 879089.6.peg.1578 | -
uridine kinase (GTP:Uridine) | GTP + Uridine -> H+ + UMP + GDP | cytosol | 2.7.1.48 | 879089.6.peg.1578 | -
Uridine kinase (ITP:Uridine) | Uridine + ITP(3-) -> H+ + UMP + IDP(3-) | cytosol | 2.7.1.48 | 879089.6.peg.1578 | -
uridine kinase (UTP:Uridine) | UTP + Uridine -> H+ + UMP + UDP | cytosol | - | 879089.6.peg.1578 | -
uridine kinase (dCTP:Uridine) | dCTP + Uridine -> H+ + UMP + dCDP | cytosol | - | 879089.6.peg.1578 | -
uridine kinase (dUTP:Uridine) | dUTP + Uridine -> H+ + UMP + dUDP | cytosol | - | 879089.6.peg.1578 | -
uridine kinase (dATP:Uridine) | dATP + Uridine -> H+ + UMP + dADP | cytosol | - | 879089.6.peg.1578 | -
uridine kinase (dGTP:Uridine) | dGTP + Uridine -> H+ + UMP + dGDP | cytosol | - | 879089.6.peg.1578 | -
uridine kinase (dTTP:Uridine) | dTTP + Uridine -> H+ + UMP + dTDP | cytosol | - | 879089.6.peg.1578 | -
yUMP synthetase | alpha-D-Ribose 5-phosphate + uracil <-> H2O + Pseudouridine 5-phosphate | cytosol | - | (879089.6.peg.2641 and 879089.6.peg.1378) or (879089.6.peg.2376 and 879089.6.peg.1925 and 879089.6.peg.2031) | -